A KEGG organism pathway
Organism: Lysobacter arenosi (Prokaryotes > Bacteria > other Gammaproteobacteria > Lysobacter)
Genes are placed on KEGG's reference pathway by orthology. The organism may not use every step.
Only part of this genome's gene assignments is listed here. (part 2 of 2)

Further reactions:
* cis-beta-D-Glucosyl-2-hydroxycinnamate <=> cis-2-Hydroxycinnamate. cis-beta-D-Glucosyl-2-hydroxycinnamate + H2O <=> cis-2-Hydroxycinnamate + D-Glucose (R04998, EC 3.2.1.21). Catalysed by beta-glucosidase: HIV01_011050, HIV01_011150, HIV01_014365; beta-glucosidase: HIV01_003735.
* Malonyl-CoA <=> Dodecanoyl-[acyl-carrier protein]. Malonyl-CoA + Acetyl-CoA <=> Dodecanoyl-[acyl-carrier protein] (R11671). Catalysed by 3-oxoacyl-[acyl-carrier protein] reductase: fabG (HIV01_001980), HIV01_004060, HIV01_004700, HIV01_010800, fabG (HIV01_012820), HIV01_015750; enoyl-[acyl-carrier protein] reductase I: HIV01_001805; [acyl-carrier-protein] S-malonyltransferase: fabD.
* L-Aspartate <=> Oxaloacetate. L-Aspartate + 2-Oxoglutarate <=> Oxaloacetate + L-Glutamate (R00355, EC 2.6.1.1). Catalysed by aspartate aminotransferase: HIV01_008630.
* Pyruvate <=> Phosphoenolpyruvate. ATP + Pyruvate + H2O <=> AMP + Phosphoenolpyruvate + Orthophosphate (R00199, EC 2.7.9.2). Catalysed by pyruvate, water dikinase: ppsA (HIV01_005450).
* Pyruvate <=> Phosphoenolpyruvate. ATP + Pyruvate <=> ADP + Phosphoenolpyruvate (R00200, EC 2.7.1.40). Catalysed by pyruvate kinase: pyk (HIV01_017375).
* Pyruvate <=> Acetyl-CoA. Pyruvate + CoA + NAD+ <=> Acetyl-CoA + CO2 + NADH + H+ (R00209, EC 1.2.1.104). Catalysed by pyruvate dehydrogenase E1 component: aceE (HIV01_004735), aceE (HIV01_015700); pyruvate dehydrogenase E2 component (dihydrolipoyllysine-residue acetyltransferase): HIV01_016050.
* L-Tyrosine <=> 3-(4-Hydroxyphenyl)pyruvate. L-Tyrosine + 2-Oxoglutarate <=> 3-(4-Hydroxyphenyl)pyruvate + L-Glutamate (R00734, EC 2.6.1.1, 2.6.1.9). Catalysed by aspartate aminotransferase: HIV01_008630; histidinol-phosphate aminotransferase: HIV01_002575, HIV01_005850.
* Dimethylallyl diphosphate <=> tRNA containing 6-isopentenyladenosine. Dimethylallyl diphosphate + tRNA adenine <=> Diphosphate + tRNA containing 6-isopentenyladenosine (R01122, EC 2.5.1.75). Catalysed by tRNA dimethylallyltransferase: miaA (HIV01_007890).
* Dimethylallyl diphosphate <=> 1-Hydroxy-2-methyl-2-butenyl 4-diphosphate. Dimethylallyl diphosphate + 2 Oxidized ferredoxin + H2O <=> 1-Hydroxy-2-methyl-2-butenyl 4-diphosphate + 2 Reduced ferredoxin + 2 H+ (R08210, EC 1.17.7.4). Catalysed by 4-hydroxy-3-methylbut-2-en-1-yl diphosphate reductase: ispH.
* Menaquinone <=> Menaquinol. Menaquinone + H+ + NADH <=> Menaquinol + NAD+ (R02964, EC 1.6.5.2). Catalysed by NAD(P)H dehydrogenase (quinone): wrbA (HIV01_008975).
* Phylloquinol <=> Phylloquinone. Phylloquinone + NADH + H+ <=> Phylloquinol + NAD+ (R03816, EC 1.6.5.2). Catalysed by NAD(P)H dehydrogenase (quinone): wrbA.
* L-Valine <=> 3-Methyl-2-oxobutanoic acid. L-Valine + Pyruvate <=> 3-Methyl-2-oxobutanoic acid + L-Alanine (R01215, EC 2.6.1.66). Catalysed by alanine-synthesizing transaminase: HIV01_015650.
* L-Valine <=> 3-Methyl-2-oxobutanoic acid. L-Valine + H2O + NAD+ <=> 3-Methyl-2-oxobutanoic acid + Ammonia + NADH + H+ (R01434, EC 1.4.1.9). Catalysed by leucine dehydrogenase: HIV01_006785.
* L-Isoleucine <=> (S)-3-Methyl-2-oxopentanoic acid. L-Isoleucine + NAD+ + H2O <=> (S)-3-Methyl-2-oxopentanoic acid + Ammonia + NADH + H+ (R02196, EC 1.4.1.9). Catalysed by leucine dehydrogenase: HIV01_006785.
* 2-Oxoglutarate <=> Succinyl-CoA. 2-Oxoglutarate + CoA + NAD+ <=> Succinyl-CoA + CO2 + NADH + H+ (R08549, EC 1.2.1.105). Catalysed by 2-oxoglutarate dehydrogenase E1 component: HIV01_003845; 2-oxoglutarate dehydrogenase E2 component (dihydrolipoamide succinyltransferase): sucB (HIV01_003840).
* L-Glutamate <=> 2-Oxoglutarate. 2 L-Glutamate + NADP+ <=> L-Glutamine + 2-Oxoglutarate + NADPH + H+ (R00114, EC 1.4.1.13). Catalysed by glutamate synthase (NADPH) large chain: gltB (HIV01_013645); glutamate synthase (NADPH) small chain: HIV01_013650.
* L-Glutamate <=> L-Glutamyl 5-phosphate. ATP + L-Glutamate <=> ADP + L-Glutamyl 5-phosphate (R00239, EC 2.7.2.11). Catalysed by glutamate 5-kinase: proB (HIV01_002525).
* L-Glutamate <=> N-Acetyl-L-glutamate. Acetyl-CoA + L-Glutamate <=> CoA + N-Acetyl-L-glutamate (R00259, EC 2.3.1.1). Catalysed by bifunctional N-acetylglutamate synthase/kinase: HIV01_002505.
* N-Acetyl-L-glutamate <=> N-Acetyl-L-glutamate 5-phosphate. ATP + N-Acetyl-L-glutamate <=> ADP + N-Acetyl-L-glutamate 5-phosphate (R02649, EC 2.7.2.8). Catalysed by bifunctional N-acetylglutamate synthase/kinase: HIV01_002505.
* Uroporphyrinogen I <=> Coproporphyrinogen I. Uroporphyrinogen I <=> Coproporphyrinogen I + 4 CO2 (R04972, EC 4.1.1.37). Catalysed by uroporphyrinogen decarboxylase: HIV01_000065.
* Heme <=> Heme O. Heme + H2O + trans,trans-Farnesyl diphosphate <=> Heme O + Diphosphate (R07411, EC 2.5.1.141). Catalysed by heme o synthase: HIV01_015235.
* Heme O <=> Heme A. Heme O + H2O + 2 Acceptor <=> Heme A + 2 Reduced acceptor (R07412, EC 1.17.99.9). Catalysed by heme a synthase: HIV01_015230.
* 3-Phospho-D-glycerate <=> 3-Phospho-D-glyceroyl phosphate. ATP + 3-Phospho-D-glycerate <=> ADP + 3-Phospho-D-glyceroyl phosphate (R01512, EC 2.7.2.3). Catalysed by phosphoglycerate kinase: HIV01_017365.
* 3-Phospho-D-glycerate <=> 3-Phosphonooxypyruvate. 3-Phospho-D-glycerate + NAD+ <=> 3-Phosphonooxypyruvate + NADH + H+ (R01513, EC 1.1.1.95). Catalysed by D-3-phosphoglycerate dehydrogenase / 2-oxoglutarate reductase: serA (HIV01_006900).
* L-Serine <=> Pyruvate. L-Serine <=> Pyruvate + Ammonia (R00220, EC 4.3.1.17, 4.3.1.19). Catalysed by L-serine dehydratase: HIV01_000005; threonine dehydratase: HIV01_013465, HIV01_016845.
* O-Phospho-L-serine <=> 3-Phosphonooxypyruvate. O-Phospho-L-serine + 2-Oxoglutarate <=> 3-Phosphonooxypyruvate + L-Glutamate (R04173, EC 2.6.1.52). Catalysed by phosphoserine aminotransferase: serC (HIV01_005860).
* L-Serine <=> L-Cysteine. L-Serine + Hydrogen sulfide <=> L-Cysteine + H2O (R00891, EC 4.2.1.22). Catalysed by cystathionine beta-synthase: HIV01_010405.
* L-Serine <=> L-Cystathionine. L-Serine + L-Homocysteine <=> L-Cystathionine + H2O (R01290, EC 4.2.1.22). Catalysed by cystathionine beta-synthase: HIV01_010405.
* L-Cystathionine <=> L-Cysteine. L-Cystathionine + H2O <=> L-Cysteine + Ammonia + 2-Oxobutanoate (R01001, EC 4.4.1.1). Catalysed by cystathionine gamma-lyase: HIV01_010390.
* L-Homocysteine <=> L-Methionine. 5-Methyltetrahydrofolate + L-Homocysteine <=> Tetrahydrofolate + L-Methionine (R00946, EC 2.1.1.13). Catalysed by 5-methyltetrahydrofolate--homocysteine methyltransferase: metH (HIV01_003940), HIV01_003945.
* 2-(2'-Methylthio)ethylmalic acid <=> 3-(2'-Methylthio)ethylmalic acid (R08620, EC 4.2.1.170). Catalysed by 3-isopropylmalate/(R)-2-methylmalate dehydratase large subunit: leuC.
* 2-Oxo-5-methylthiopentanoic acid <=> Homomethionine. 2-Oxo-5-methylthiopentanoic acid + L-Amino acid <=> Homomethionine + 2-Oxo acid (R08622, EC 2.6.1.-). Catalysed by branched-chain amino acid aminotransferase: HIV01_016850, HIV01_017585.
* L-Homocysteine <=> L-Methionine. 5-Methyltetrahydropteroyltri-L-glutamate + L-Homocysteine <=> Tetrahydropteroyltri-L-glutamate + L-Methionine (R04405, EC 2.1.1.14). Catalysed by 5-methyltetrahydropteroyltriglutamate--homocysteine methyltransferase: metE (HIV01_017345).
* 2-Phospho-D-glycerate <=> Phosphoenolpyruvate. 2-Phospho-D-glycerate <=> Phosphoenolpyruvate + H2O (R00658, EC 4.2.1.11). Catalysed by enolase 1/2/3: eno (HIV01_007970).
* 2-Phospho-D-glycerate <=> 3-Phospho-D-glycerate (R01518, EC 5.4.2.12). Catalysed by 2,3-bisphosphoglycerate-independent phosphoglycerate mutase: HIV01_015080.
* Ammonia <=> L-Glutamine. L-Glutamine + H2O <=> L-Glutamate + Ammonia (R00256, EC 6.3.5.5). Catalysed by carbamoyl-phosphate synthase large subunit: carB, HIV01_014455; carbamoyl-phosphate synthase small subunit: carA.
* L-Proline <=> (S)-1-Pyrroline-5-carboxylate. L-Proline + NAD+ <=> (S)-1-Pyrroline-5-carboxylate + NADH + H+ (R01248, EC 1.5.1.2). Catalysed by pyrroline-5-carboxylate reductase: HIV01_000110.
* L-Proline <=> (S)-1-Pyrroline-5-carboxylate. L-Proline + NADP+ <=> (S)-1-Pyrroline-5-carboxylate + NADPH + H+ (R01251, EC 1.5.1.2). Catalysed by pyrroline-5-carboxylate reductase: HIV01_000110.
* L-Proline <=> (S)-1-Pyrroline-5-carboxylate. L-Proline + Quinone <=> (S)-1-Pyrroline-5-carboxylate + Hydroquinone (R01253, EC 1.5.5.2). Catalysed by RHH-type transcriptional regulator, proline utilization regulon repressor / proline dehydrogenase / delta 1-pyrroline-5-carboxylate dehydrogenase: putA (HIV01_015190).
* CDP-diacylglycerol <=> Phosphatidylserine. CDP-diacylglycerol + L-Serine <=> CMP + Phosphatidylserine (R01800, EC 2.7.8.8). Catalysed by CDP-diacylglycerol---serine O-phosphatidyltransferase: HIV01_003340, pssA (HIV01_010210).
* Phosphatidylserine <=> Phosphatidylethanolamine. Phosphatidylserine <=> Phosphatidylethanolamine + CO2 (R02055, EC 4.1.1.65). Catalysed by phosphatidylserine decarboxylase: psd (HIV01_003070).
* Phosphatidate <=> CDP-diacylglycerol. CTP + Phosphatidate <=> Diphosphate + CDP-diacylglycerol (R01799, EC 2.7.7.41). Catalysed by phosphatidate cytidylyltransferase: HIV01_007485.
* 1,2-Diacyl-sn-glycerol <=> Phosphatidate. ATP + 1,2-Diacyl-sn-glycerol <=> ADP + Phosphatidate (R02240, EC 2.7.1.107). Catalysed by diacylglycerol kinase (ATP): HIV01_009255.
* Links Triacylglycerol and 1,2-Diacyl-sn-glycerol. Triacylglycerol + CoA <=> 1,2-Diacyl-sn-glycerol + Acyl-CoA (R02251, EC 2.3.1.20). Catalysed by wax synthase / diacylglycerol O-acyltransferase: HIV01_004140.
* Phosphatidylcholine <=> (9Z,12Z,15Z)-Octadecatrienoic acid. Phosphatidylcholine + H2O <=> 1-Acyl-sn-glycero-3-phosphocholine + (9Z,12Z,15Z)-Octadecatrienoic acid (R07859, EC 3.1.1.4). Catalysed by phospholipase A1/A2: HIV01_006245.
* Phosphatidylcholine <=> (9Z,12Z,15Z)-Octadecatrienoic acid. Phosphatidylcholine + H2O <=> 2-Acyl-sn-glycero-3-phosphocholine + (9Z,12Z,15Z)-Octadecatrienoic acid (R07860, EC 3.1.1.32). Catalysed by phospholipase A1/A2: HIV01_006245.
* Phosphatidylethanolamine <=> Phosphatidyl-N-methylethanolamine. S-Adenosyl-L-methionine + Phosphatidylethanolamine <=> S-Adenosyl-L-homocysteine + Phosphatidyl-N-methylethanolamine (R02056, EC 2.1.1.17). Catalysed by phosphatidylethanolamine/phosphatidyl-N-methylethanolamine N-methyltransferase: HIV01_001540.
* Phosphatidyl-N-methylethanolamine <=> Phosphatidyl-N-dimethylethanolamine. S-Adenosyl-L-methionine + Phosphatidyl-N-methylethanolamine <=> S-Adenosyl-L-homocysteine + Phosphatidyl-N-dimethylethanolamine (R03424, EC 2.1.1.71). Catalysed by phosphatidylethanolamine/phosphatidyl-N-methylethanolamine N-methyltransferase: HIV01_001540.
* Phosphatidyl-N-dimethylethanolamine <=> Phosphatidylcholine. S-Adenosyl-L-methionine + Phosphatidyl-N-dimethylethanolamine <=> S-Adenosyl-L-homocysteine + Phosphatidylcholine (R01320, EC 2.1.1.71). Catalysed by phosphatidylethanolamine/phosphatidyl-N-methylethanolamine N-methyltransferase: HIV01_001540.
* ADP <=> ATP. ATP + NDP <=> ADP + Nucleoside triphosphate (R00331, EC 2.7.4.6). Catalysed by nucleoside-diphosphate kinase: ndk (HIV01_005545).
* N-Acetyl-L-glutamate 5-semialdehyde <=> N-Acetyl-L-glutamate 5-phosphate. N-Acetyl-L-glutamate 5-semialdehyde + Orthophosphate + NADP+ <=> N-Acetyl-L-glutamate 5-phosphate + NADPH + H+ (R03443, EC 1.2.1.38). Catalysed by N-acetyl-gamma-glutamyl-phosphate reductase: HIV01_002515.
* L-Ornithine <=> Putrescine. L-Ornithine <=> Putrescine + CO2 (R00670, EC 4.1.1.17). Catalysed by ornithine decarboxylase: speC (HIV01_007140).
* S-Adenosylmethioninamine + Putrescine <=> Spermidine. S-Adenosylmethioninamine + Putrescine <=> 5'-Methylthioadenosine + Spermidine (R01920, EC 2.5.1.16). Catalysed by spermidine synthase: speE (HIV01_014940).
* sn-Glycerol 3-phosphate <=> Glycerone phosphate. sn-Glycerol 3-phosphate + NAD+ <=> Glycerone phosphate + NADH + H+ (R00842, EC 1.1.1.94). Catalysed by glycerol-3-phosphate dehydrogenase (NAD(P)+): HIV01_014585.
* sn-Glycerol 3-phosphate <=> Glycerone phosphate. sn-Glycerol 3-phosphate + NADP+ <=> Glycerone phosphate + NADPH + H+ (R00844, EC 1.1.1.94). Catalysed by glycerol-3-phosphate dehydrogenase (NAD(P)+): HIV01_014585.
* sn-Glycerol 3-phosphate <=> 1-Acyl-sn-glycerol 3-phosphate. sn-Glycerol 3-phosphate + Acyl-CoA <=> 1-Acyl-sn-glycerol 3-phosphate + CoA (R00851, EC 2.3.1.15). Catalysed by glycerol-3-phosphate O-acyltransferase: plsB (HIV01_013275).
* D-Ribulose 5-phosphate <=> D-Xylulose 5-phosphate (R01529, EC 5.1.3.1). Catalysed by ribulose-phosphate 3-epimerase: HIV01_010565.
* 2-Polyprenyl-6-methoxyphenol <=> 2-Polyprenyl-6-methoxy-1,4-benzoquinone. 2-Polyprenyl-6-methoxyphenol + Oxygen <=> 2-Polyprenyl-6-methoxy-1,4-benzoquinone + H2O (R08773, EC 1.14.13.-). Catalysed by 2-octaprenyl-6-methoxyphenol hydroxylase: ubiH.
* 2-Polyprenyl-6-methoxy-1,4-benzoquinone <=> 2-Polyprenyl-3-methyl-6-methoxy-1,4-benzoquinone. 2-Polyprenyl-6-methoxy-1,4-benzoquinone + S-Adenosyl-L-methionine <=> 2-Polyprenyl-3-methyl-6-methoxy-1,4-benzoquinone + S-Adenosyl-L-homocysteine (R08774). Catalysed by demethylmenaquinone methyltransferase / 2-methoxy-6-polyprenyl-1,4-benzoquinol methylase: ubiE.
* 2-Polyprenyl-3-methyl-6-methoxy-1,4-benzoquinone <=> 2-Polyprenyl-3-methyl-5-hydroxy-6-methoxy-1,4-benzoquinone. 2-Polyprenyl-3-methyl-6-methoxy-1,4-benzoquinone + Reduced acceptor + Oxygen <=> 2-Polyprenyl-3-methyl-5-hydroxy-6-methoxy-1,4-benzoquinone + Acceptor + H2O (R08775, EC 1.14.13.-). Catalysed by 3-demethoxyubiquinol 3-hydroxylase: HIV01_009165; 3-demethoxyubiquinol 3-hydroxylase: coq7.
* D-Fructose 6-phosphate <=> D-Fructose 1,6-bisphosphate. ATP + D-Fructose 6-phosphate <=> ADP + D-Fructose 1,6-bisphosphate (R00756, EC 2.7.1.11). Catalysed by ATP-dependent phosphofructokinase / diphosphate-dependent phosphofructokinase: HIV01_016945.
* D-Fructose 1,6-bisphosphate <=> Glycerone phosphate + D-Glyceraldehyde 3-phosphate (R01068, EC 4.1.2.13). Catalysed by fructose-bisphosphate aldolase, class I: HIV01_017385.
* D-Glyceraldehyde 3-phosphate <=> Glycerone phosphate (R01015, EC 5.3.1.1). Catalysed by triosephosphate isomerase (TIM): HIV01_003150.
* D-Glyceraldehyde 3-phosphate <=> 3-Phospho-D-glyceroyl phosphate. D-Glyceraldehyde 3-phosphate + Orthophosphate + NAD+ <=> 3-Phospho-D-glyceroyl phosphate + NADH + H+ (R01061, EC 1.2.1.12). Catalysed by glyceraldehyde 3-phosphate dehydrogenase (phosphorylating): gap (HIV01_017330).
* D-Ribose 5-phosphate <=> 5-Phospho-alpha-D-ribose 1-diphosphate. ATP + D-Ribose 5-phosphate <=> AMP + 5-Phospho-alpha-D-ribose 1-diphosphate (R01049, EC 2.7.6.1). Catalysed by ribose-phosphate pyrophosphokinase: HIV01_008900.
* D-Ribose 5-phosphate <=> D-Ribulose 5-phosphate (R01056, EC 5.3.1.6). Catalysed by ribose 5-phosphate isomerase A: rpiA (HIV01_017035).
* D-Glyceraldehyde 3-phosphate + Sedoheptulose 7-phosphate <=> D-Erythrose 4-phosphate + D-Fructose 6-phosphate. Sedoheptulose 7-phosphate + D-Glyceraldehyde 3-phosphate <=> D-Erythrose 4-phosphate + D-Fructose 6-phosphate (R08575, EC 2.2.1.2). Catalysed by transaldolase: tal (HIV01_012610).
* D-Fructose 6-phosphate <=> D-Fructose 1,6-bisphosphate. D-Fructose 1,6-bisphosphate + H2O <=> D-Fructose 6-phosphate + Orthophosphate (R00762, EC 3.1.3.11). Catalysed by fructose-1,6-bisphosphatase I: HIV01_013895.
* D-Fructose 6-phosphate <=> D-Fructose 1,6-bisphosphate. Diphosphate + D-Fructose 6-phosphate <=> Orthophosphate + D-Fructose 1,6-bisphosphate (R00764, EC 2.7.1.90). Catalysed by ATP-dependent phosphofructokinase / diphosphate-dependent phosphofructokinase: HIV01_016945.
* 2-Oxoadipate <=> Glutaryl-CoA. 2-Oxoadipate + CoA + NAD+ <=> Glutaryl-CoA + CO2 + NADH + H+ (R01933, EC 1.2.1.-). Catalysed by 2-oxoglutarate dehydrogenase E2 component (dihydrolipoamide succinyltransferase): sucB.
* Glutaryl-CoA <=> Crotonoyl-CoA. Glutaryl-CoA + Electron-transferring flavoprotein <=> Crotonoyl-CoA + Reduced electron-transferring flavoprotein + CO2 (R02488, EC 1.3.8.6). Catalysed by glutaryl-CoA dehydrogenase: HIV01_004850, HIV01_006200.
* Indole <=> L-Tryptophan. L-Serine + Indole <=> L-Tryptophan + H2O (R00674, EC 4.2.1.20). Catalysed by tryptophan synthase alpha chain: trpA; tryptophan synthase beta chain: trpB.
* S-Adenosyl-L-methionine <=> S-Adenosylmethioninamine. S-Adenosyl-L-methionine + H+ <=> S-Adenosylmethioninamine + CO2 (R00178, EC 4.1.1.50). Catalysed by S-adenosylmethionine decarboxylase: speD (HIV01_010465).
* L-Arginine <=> Urea + L-Ornithine. L-Arginine + H2O <=> L-Ornithine + Urea (R00551, EC 3.5.3.1). Catalysed by arginase: rocF (HIV01_010725), HIV01_015350.
* L-Arginine <=> Agmatine. L-Arginine <=> Agmatine + CO2 (R00566, EC 4.1.1.19). Catalysed by arginine decarboxylase: HIV01_007135, HIV01_007160; arginine decarboxylase: speA (HIV01_014945).
* Isocitrate <=> 2-Oxoglutarate. Isocitrate + NAD+ <=> 2-Oxoglutarate + CO2 + NADH + H+ (R00709, EC 1.1.1.41). Catalysed by isocitrate dehydrogenase (NAD+): HIV01_001720.
* Isocitrate <=> Oxalosuccinate. Isocitrate + NADP+ <=> Oxalosuccinate + NADPH + H+ (R01899, EC 1.1.1.42). Catalysed by isocitrate dehydrogenase: HIV01_014155.
* Oxalosuccinate <=> 2-Oxoglutarate. Oxalosuccinate <=> 2-Oxoglutarate + CO2 (R00268, EC 1.1.1.42). Catalysed by isocitrate dehydrogenase: HIV01_014155.
* (S)-Malate <=> Fumarate. (S)-Malate <=> Fumarate + H2O (R01082, EC 4.2.1.2). Catalysed by fumarate hydratase, class I: HIV01_006255; fumarate hydratase, class II: HIV01_003870.
* D-Glucose 1-phosphate <=> alpha-D-Glucose 6-phosphate (R00959, EC 5.4.2.2). Catalysed by phosphomannomutase / phosphoglucomutase: HIV01_010295, HIV01_014985.
* alpha-D-Glucose 6-phosphate <=> beta-D-Glucose 6-phosphate (R02739, EC 5.1.3.15, 5.3.1.9). Catalysed by glucose-6-phosphate 1-epimerase: HIV01_002535; glucose-6-phosphate isomerase: pgi (HIV01_002925).
* beta-D-Glucose 6-phosphate <=> D-Glucono-1,5-lactone 6-phosphate. beta-D-Glucose 6-phosphate + NADP+ <=> D-Glucono-1,5-lactone 6-phosphate + NADPH + H+ (R02736, EC 1.1.1.363, 1.1.1.49). Catalysed by glucose-6-phosphate 1-dehydrogenase: zwf (HIV01_014240).
* D-Glucono-1,5-lactone 6-phosphate <=> 6-Phospho-D-gluconate. D-Glucono-1,5-lactone 6-phosphate + H2O <=> 6-Phospho-D-gluconate (R02035, EC 3.1.1.31). Catalysed by 6-phosphogluconolactonase: pgl (HIV01_003725), pgl (HIV01_014245).
* 6-Phospho-D-gluconate <=> D-Ribulose 5-phosphate. 6-Phospho-D-gluconate + NADP+ <=> D-Ribulose 5-phosphate + CO2 + NADPH + H+ (R01528, EC 1.1.1.44). Catalysed by 6-phosphogluconate dehydrogenase: gnd (HIV01_010960).
* 6-Phospho-D-gluconate <=> D-Ribulose 5-phosphate. 6-Phospho-D-gluconate + NAD+ <=> D-Ribulose 5-phosphate + CO2 + NADH + H+ (R10221, EC 1.1.1.343). Catalysed by 6-phosphogluconate dehydrogenase: gnd.
* beta-D-Glucose 6-phosphate <=> D-Glucono-1,5-lactone 6-phosphate. beta-D-Glucose 6-phosphate + NAD+ <=> D-Glucono-1,5-lactone 6-phosphate + NADH + H+ (R10907, EC 1.1.1.363). Catalysed by glucose-6-phosphate 1-dehydrogenase: zwf.
* alpha-D-Glucose 6-phosphate <=> beta-D-Fructose 6-phosphate (R02740, EC 5.3.1.9). Catalysed by glucose-6-phosphate isomerase: pgi.
* alpha-D-Glucose 6-phosphate <=> D-Fructose 6-phosphate (R13199, EC 5.3.1.9). Catalysed by glucose-6-phosphate isomerase: pgi.
* D-Glucose 1-phosphate <=> D-Glucose 6-phosphate (R08639, EC 5.4.2.2). Catalysed by phosphomannomutase / phosphoglucomutase: HIV01_010295, HIV01_014985.
* D-Glucose 6-phosphate <=> D-Glucose. ATP + D-Glucose <=> ADP + D-Glucose 6-phosphate (R00299, EC 2.7.1.2). Catalysed by glucokinase: glk (HIV01_003730), glk (HIV01_011110), HIV01_014285, HIV01_017190.
* D-Glucono-1,5-lactone <=> D-Gluconic acid. D-Glucono-1,5-lactone + H2O <=> D-Gluconic acid (R01519, EC 3.1.1.17). Catalysed by gluconolactonase: HIV01_011040.
* D-Glucose 6-phosphate <=> D-Fructose 6-phosphate (R00771, EC 5.3.1.9). Catalysed by glucose-6-phosphate isomerase: pgi.
* 1D-myo-Inositol 3-phosphate <=> myo-Inositol. 1D-myo-Inositol 3-phosphate + H2O <=> myo-Inositol + Orthophosphate (R01187, EC 3.1.3.25). Catalysed by myo-inositol-1(or 4)-monophosphatase: HIV01_001295.
* L-Homoserine <=> O-Succinyl-L-homoserine. Succinyl-CoA + L-Homoserine <=> CoA + O-Succinyl-L-homoserine (R01777, EC 2.3.1.46). Catalysed by homoserine O-acetyltransferase/O-succinyltransferase: HIV01_003535, HIV01_017995.
* O-Succinyl-L-homoserine <=> Succinate + L-Cystathionine. O-Succinyl-L-homoserine + L-Cysteine <=> L-Cystathionine + Succinate (R03260, EC 2.5.1.48). Catalysed by cystathionine gamma-synthase: HIV01_018000.
* Succinate <=> Succinyl-CoA. ATP + Succinate + CoA <=> ADP + Orthophosphate + Succinyl-CoA (R00405, EC 6.2.1.5). Catalysed by succinyl-CoA synthetase alpha subunit: sucD (HIV01_009750); succinyl-CoA synthetase beta subunit: sucC (HIV01_009755).
* Succinate <=> Fumarate. Quinone + Succinate <=> Hydroquinone + Fumarate (R02164, EC 1.3.5.1). Catalysed by succinate dehydrogenase flavoprotein subunit: HIV01_006155; succinate dehydrogenase iron-sulfur subunit: HIV01_006150; succinate dehydrogenase cytochrome b subunit: sdhC (HIV01_006165); succinate dehydrogenase membrane anchor subunit: sdhD (HIV01_006160).
* Succinate <=> Succinyl-CoA. Succinyl-CoA + Acetate <=> Acetyl-CoA + Succinate (R10343, EC 2.8.3.18). Catalysed by succinyl-CoA:acetate CoA-transferase: HIV01_013880.
* L-Threonine <=> Glycine. L-Threonine <=> Glycine + Acetaldehyde (R00751, EC 4.1.2.48). Catalysed by threonine aldolase: ltaE (HIV01_013005).
* L-Threonine <=> 2-Oxobutanoate. L-Threonine <=> 2-Oxobutanoate + Ammonia (R00996, EC 4.3.1.19). Catalysed by threonine dehydratase: HIV01_013465, HIV01_016845.
* Penicillin <=> 6-Aminopenicillanate. Penicillin + H2O <=> Carboxylate + 6-Aminopenicillanate (R02170, EC 3.5.1.11). Catalysed by penicillin G amidase: HIV01_007400.
* Fe-coproporphyrin III <=> Coproporphyrin III. Fe-coproporphyrin III + 2 H+ <=> Coproporphyrin III + Fe2+ (R11329, EC 4.99.1.9). Catalysed by protoporphyrin/coproporphyrin ferrochelatase: hemH.
* AMP <=> ADP. ATP + AMP <=> 2 ADP (R00127, EC 2.7.4.3). Catalysed by adenylate kinase: HIV01_016950.
* IMP <=> 1-(5'-Phosphoribosyl)-5-formamido-4-imidazolecarboxamide. IMP + H2O <=> 1-(5'-Phosphoribosyl)-5-formamido-4-imidazolecarboxamide (R01127, EC 3.5.4.10). Catalysed by phosphoribosylaminoimidazolecarboxamide formyltransferase / IMP cyclohydrolase: purH (HIV01_016655).
* IMP <=> Xanthosine 5'-phosphate. IMP + NAD+ + H2O <=> Xanthosine 5'-phosphate + NADH + H+ (R01130, EC 1.1.1.205). Catalysed by IMP dehydrogenase: guaB (HIV01_005480).
* Xanthosine 5'-phosphate <=> Xanthine. Xanthosine 5'-phosphate + Diphosphate <=> Xanthine + 5-Phospho-alpha-D-ribose 1-diphosphate (R02142, EC 2.4.2.8). Catalysed by hypoxanthine phosphoribosyltransferase: HIV01_002110.
* Xanthosine 5'-phosphate <=> Xanthosine. Xanthosine 5'-phosphate + H2O <=> Xanthosine + Orthophosphate (R02719, EC 3.1.3.5). Catalysed by 5'-nucleotidase: HIV01_003970; 5'/3'-nucleotidase: surE (HIV01_007935).
* L-Asparagine <=> L-Aspartate. L-Asparagine + H2O <=> L-Aspartate + Ammonia (R00485, EC 3.5.1.1). Catalysed by L-asparaginase: HIV01_008985; L-asparaginase / beta-aspartyl-peptidase: HIV01_009265.
* Sulfate <=> Adenylyl sulfate. ATP + Sulfate <=> Diphosphate + Adenylyl sulfate (R00529, EC 2.7.7.4). Catalysed by bifunctional enzyme CysN/CysC: cysN (HIV01_000345); sulfate adenylyltransferase subunit 2: cysD (HIV01_000340).
* L-Asparagine <=> L-Aspartate. ATP + L-Aspartate + L-Glutamine + H2O <=> AMP + Diphosphate + L-Asparagine + L-Glutamate (R00578, EC 6.3.5.4). Catalysed by asparagine synthase (glutamine-hydrolysing): asnB (HIV01_006180), asnB (HIV01_007395).
* N-Acetylornithine <=> L-Ornithine. N-Acetylornithine + H2O <=> Acetate + L-Ornithine (R00669, EC 3.5.1.16). Catalysed by acetylornithine deacetylase: HIV01_002500.
* Ethanol <=> Acetaldehyde. Ethanol + NADP+ <=> Acetaldehyde + NADPH + H+ (R00746, EC 1.1.1.2). Catalysed by alcohol/geraniol dehydrogenase (NADP+): HIV01_014660; alcohol dehydrogenase (NADP+): HIV01_016025.
* Ethanol <=> Acetaldehyde. Ethanol + NAD+ <=> Acetaldehyde + NADH + H+ (R00754, EC 1.1.1.1). Catalysed by S-(hydroxymethyl)glutathione dehydrogenase / alcohol dehydrogenase: HIV01_015555; alcohol dehydrogenase, propanol-preferring: adhP (HIV01_007050).
* 5-Phosphoribosylamine <=> 5-Phospho-alpha-D-ribose 1-diphosphate. 5-Phosphoribosylamine + Diphosphate + L-Glutamate <=> L-Glutamine + 5-Phospho-alpha-D-ribose 1-diphosphate + H2O (R01072, EC 2.4.2.14). Catalysed by amidophosphoribosyltransferase: purF (HIV01_008475).
* L-Leucine <=> 4-Methyl-2-oxopentanoate. L-Leucine + H2O + NAD+ <=> 4-Methyl-2-oxopentanoate + Ammonia + NADH + H+ (R01088, EC 1.4.1.9). Catalysed by leucine dehydrogenase: HIV01_006785.
* L-Leucine <=> 4-Methyl-2-oxopentanoate. L-Leucine + 2-Oxoglutarate <=> 4-Methyl-2-oxopentanoate + L-Glutamate (R01090, EC 2.6.1.42). Catalysed by branched-chain amino acid aminotransferase: HIV01_016850, HIV01_017585.
* alpha-D-Glucose <=> beta-D-Glucose (R01602, EC 5.1.3.3). Catalysed by aldose 1-epimerase: HIV01_011000.
* beta-D-Glucose <=> beta-D-Glucose 6-phosphate. ATP + beta-D-Glucose <=> ADP + beta-D-Glucose 6-phosphate (R01600, EC 2.7.1.2). Catalysed by glucokinase: glk, HIV01_014285, HIV01_017190.
* alpha-D-Glucose <=> alpha-D-Glucose 6-phosphate. ATP + alpha-D-Glucose <=> ADP + alpha-D-Glucose 6-phosphate (R01786, EC 2.7.1.2). Catalysed by glucokinase: glk, HIV01_014285, HIV01_017190.
* (S)-3-Hydroxybutanoyl-CoA <=> Acetoacetyl-CoA. (S)-3-Hydroxybutanoyl-CoA + NAD+ <=> Acetoacetyl-CoA + NADH + H+ (R01975, EC 1.1.1.35). Catalysed by 3-hydroxyacyl-CoA dehydrogenase / enoyl-CoA hydratase / 3-hydroxybutyryl-CoA epimerase: HIV01_002025.
* N-Acetylornithine <=> N-Acetyl-L-glutamate 5-semialdehyde. N-Acetylornithine + 2-Oxoglutarate <=> N-Acetyl-L-glutamate 5-semialdehyde + L-Glutamate (R02283, EC 2.6.1.11). Catalysed by acetylornithine/N-succinyldiaminopimelate aminotransferase: HIV01_016985.
* Prunasin <=> Mandelonitrile. Prunasin + H2O <=> Mandelonitrile + D-Glucose (R02558, EC 3.2.1.21). Catalysed by beta-glucosidase: HIV01_011050, HIV01_011150, HIV01_014365; beta-glucosidase: HIV01_003735.
* Long-chain acyl-CoA <=> Long-chain alcohol. Long-chain acyl-CoA + 2 NADPH + 2 H+ <=> Long-chain alcohol + 2 NADP+ + CoA (R10104, EC 1.2.1.84). Catalysed by alcohol-forming fatty acyl-CoA reductase: HIV01_005905.
* Long-chain alcohol <=> Wax ester. Long-chain acyl-CoA + Long-chain alcohol <=> CoA + Wax ester (R13459, EC 2.3.1.75). Catalysed by wax synthase / diacylglycerol O-acyltransferase: HIV01_004140.
* Tropine <=> Tropinone. Tropine + NADP+ <=> Tropinone + NADPH + H+ (R02832, EC 1.1.1.206). Catalysed by tropinone reductase I: HIV01_012550.
* Prunasin <=> Amygdalin. Prunasin + D-Glucose <=> Amygdalin + H2O (R02985, EC 3.2.1.21). Catalysed by beta-glucosidase: HIV01_011050, HIV01_011150, HIV01_014365; beta-glucosidase: HIV01_003735.
* (S)-3-Hydroxybutanoyl-CoA <=> Crotonoyl-CoA. (S)-3-Hydroxybutanoyl-CoA <=> Crotonoyl-CoA + H2O (R03026, EC 4.2.1.150, 4.2.1.17). Catalysed by short-chain-enoyl-CoA hydratase: HIV01_007210; 3-hydroxyacyl-CoA dehydrogenase / enoyl-CoA hydratase / 3-hydroxybutyryl-CoA epimerase: HIV01_002025.
* Links (S)-2-Methylbutanoyl-CoA and CoA. (S)-2-Methylbutanoyl-CoA + Enzyme N6-(dihydrolipoyl)lysine <=> CoA + [Dihydrolipoyllysine-residue (2-methylpropanoyl)transferase] S-(2-methylbutanoyl)dihydrolipoyllysine (R03174, EC 2.3.1.168). Catalysed by 2-oxoisovalerate dehydrogenase E2 component (dihydrolipoyl transacylase): HIV01_010675.
* 5-Phosphoribosylamine <=> 5'-Phosphoribosylglycinamide. ATP + 5-Phosphoribosylamine + Glycine <=> ADP + Orthophosphate + 5'-Phosphoribosylglycinamide (R04144, EC 6.3.4.13). Catalysed by phosphoribosylamine---glycine ligase: purD (HIV01_016645).
* 5'-Phosphoribosylglycinamide <=> 5'-Phosphoribosyl-N-formylglycinamide. 10-Formyltetrahydrofolate + 5'-Phosphoribosylglycinamide <=> Tetrahydrofolate + 5'-Phosphoribosyl-N-formylglycinamide (R04325, EC 2.1.2.2). Catalysed by phosphoribosylglycinamide formyltransferase 1: HIV01_000270.
* 5'-Phosphoribosyl-N-formylglycinamide <=> 2-(Formamido)-N1-(5'-phosphoribosyl)acetamidine. ATP + 5'-Phosphoribosyl-N-formylglycinamide + L-Glutamine + H2O <=> ADP + Orthophosphate + 2-(Formamido)-N1-(5'-phosphoribosyl)acetamidine + L-Glutamate (R04463, EC 6.3.5.3). Catalysed by phosphoribosylformylglycinamidine synthase: purL (HIV01_010150).
* 2-(Formamido)-N1-(5'-phosphoribosyl)acetamidine <=> Aminoimidazole ribotide. ATP + 2-(Formamido)-N1-(5'-phosphoribosyl)acetamidine <=> ADP + Orthophosphate + Aminoimidazole ribotide (R04208, EC 6.3.3.1). Catalysed by phosphoribosylformylglycinamidine cyclo-ligase: HIV01_000280.
* Aminoimidazole ribotide <=> 5-Carboxyamino-1-(5-phospho-D-ribosyl)imidazole. ATP + Aminoimidazole ribotide + HCO3- <=> ADP + Orthophosphate + 5-Carboxyamino-1-(5-phospho-D-ribosyl)imidazole (R07404, EC 6.3.4.18). Catalysed by 5-(carboxyamino)imidazole ribonucleotide synthase: HIV01_000780.
* 5-Carboxyamino-1-(5-phospho-D-ribosyl)imidazole <=> 1-(5-Phospho-D-ribosyl)-5-amino-4-imidazolecarboxylate (R07405, EC 5.4.99.18). Catalysed by 5-(carboxyamino)imidazole ribonucleotide mutase: purE (HIV01_000775).
* 1-(5-Phospho-D-ribosyl)-5-amino-4-imidazolecarboxylate <=> 1-(5'-Phosphoribosyl)-5-amino-4-(N-succinocarboxamide)-imidazole. ATP + 1-(5-Phospho-D-ribosyl)-5-amino-4-imidazolecarboxylate + L-Aspartate <=> ADP + Orthophosphate + 1-(5'-Phosphoribosyl)-5-amino-4-(N-succinocarboxamide)-imidazole (R04591, EC 6.3.2.6). Catalysed by phosphoribosylaminoimidazole-succinocarboxamide synthase: HIV01_010575.
* 1-(5'-Phosphoribosyl)-5-amino-4-(N-succinocarboxamide)-imidazole <=> 1-(5'-Phosphoribosyl)-5-amino-4-imidazolecarboxamide. 1-(5'-Phosphoribosyl)-5-amino-4-(N-succinocarboxamide)-imidazole <=> Fumarate + 1-(5'-Phosphoribosyl)-5-amino-4-imidazolecarboxamide (R04559, EC 4.3.2.2). Catalysed by adenylosuccinate lyase: purB (HIV01_003865).
* 1-(5'-Phosphoribosyl)-5-amino-4-imidazolecarboxamide <=> 1-(5'-Phosphoribosyl)-5-formamido-4-imidazolecarboxamide. 10-Formyltetrahydrofolate + 1-(5'-Phosphoribosyl)-5-amino-4-imidazolecarboxamide <=> Tetrahydrofolate + 1-(5'-Phosphoribosyl)-5-formamido-4-imidazolecarboxamide (R04560, EC 2.1.2.3). Catalysed by phosphoribosylaminoimidazolecarboxamide formyltransferase / IMP cyclohydrolase: purH.
* 5'-Phosphoribosylglycinamide <=> 5'-Phosphoribosyl-N-formylglycinamide. Formate + ATP + 5'-Phosphoribosylglycinamide <=> ADP + Orthophosphate + 5'-Phosphoribosyl-N-formylglycinamide (R06974, EC 6.3.1.21). Catalysed by phosphoribosylglycinamide formyltransferase 2: purT (HIV01_001485).
* (2S,3S)-3-Hydroxy-2-methylbutanoyl-CoA <=> 2-Methylacetoacetyl-CoA. (2S,3S)-3-Hydroxy-2-methylbutanoyl-CoA + NAD+ <=> 2-Methylacetoacetyl-CoA + NADH + H+ (R04203, EC 1.1.1.35). Catalysed by 3-hydroxyacyl-CoA dehydrogenase / enoyl-CoA hydratase / 3-hydroxybutyryl-CoA epimerase: HIV01_002025.
* (2S,3S)-3-Hydroxy-2-methylbutanoyl-CoA <=> 2-Methylbut-2-enoyl-CoA. (2S,3S)-3-Hydroxy-2-methylbutanoyl-CoA <=> 2-Methylbut-2-enoyl-CoA + H2O (R04204, EC 4.2.1.17). Catalysed by 3-hydroxyacyl-CoA dehydrogenase / enoyl-CoA hydratase / 3-hydroxybutyryl-CoA epimerase: HIV01_002025.
* 2-Octaprenyl-6-methoxy-1,4-benzoquinone <=> 2-Octaprenyl-3-methyl-6-methoxy-1,4-benzoquinone. 2-Octaprenyl-6-methoxy-1,4-benzoquinone + S-Adenosyl-L-methionine <=> 2-Octaprenyl-3-methyl-6-methoxy-1,4-benzoquinone + S-Adenosyl-L-homocysteine (R04990). Catalysed by demethylmenaquinone methyltransferase / 2-methoxy-6-polyprenyl-1,4-benzoquinol methylase: ubiE.
* 2-Octaprenyl-3-methyl-5-hydroxy-6-methoxy-1,4-benzoquinone <=> Ubiquinone-8. 2-Octaprenyl-3-methyl-5-hydroxy-6-methoxy-1,4-benzoquinone + S-Adenosyl-L-methionine <=> Ubiquinone-8 + S-Adenosyl-L-homocysteine (R05614, EC 2.1.1.64). Catalysed by 2-polyprenyl-6-hydroxyphenyl methylase / 3-demethylubiquinone-9 3-methyltransferase: ubiG.
* UDP-glucose <=> D-Glucose 1-phosphate. UTP + D-Glucose 1-phosphate <=> Diphosphate + UDP-glucose (R00289, EC 2.7.7.9). Catalysed by UTP--glucose-1-phosphate uridylyltransferase: galU (HIV01_005570).
* D-Fructose <=> D-Fructose 6-phosphate. ATP + D-Fructose <=> ADP + D-Fructose 6-phosphate (R00760, EC 2.7.1.4). Catalysed by fructokinase: HIV01_012385.
* Sucrose <=> D-Fructose. Sucrose + H2O <=> D-Fructose + D-Glucose (R00801, EC 3.2.1.20). Catalysed by alpha-glucosidase: HIV01_007560, HIV01_015510.
* alpha,alpha'-Trehalose 6-phosphate <=> alpha,alpha-Trehalose. alpha,alpha'-Trehalose 6-phosphate + H2O <=> alpha,alpha-Trehalose + Orthophosphate (R02778, EC 3.1.3.12). Catalysed by trehalose 6-phosphate phosphatase: otsB (HIV01_009690).
* (S)-3-Methyl-2-oxopentanoic acid + Enzyme N6-(lipoyl)lysine <=> [Dihydrolipoyllysine-residue (2-methylpropanoyl)transferase] S-(2-methylbutanoyl)dihydrolipoyllysine + CO2 (R04225, EC 1.2.4.4). Catalysed by 2-oxoisovalerate dehydrogenase E1 component subunit alpha: pdhA (HIV01_010655); 2-oxoisovalerate dehydrogenase E1 component subunit beta: HIV01_010660; 2-oxoisovalerate dehydrogenase E1 component: HIV01_006185.

Other genes on the map:
* HIV01_005625: carbon-nitrogen hydrolase [K12251; EC 3.5.1.53]

The pathway described above: Biosynthesis of secondary metabolites - Lysobacter arenosi
KEGG pathway lare01110

Modules complete in this genome:
* Valine/isoleucine biosynthesis, pyruvate => valine / 2-oxobutanoate => isoleucine (M00019)
* Tryptophan biosynthesis, chorismate => tryptophan (M00023)
* Riboflavin biosynthesis, plants and bacteria, GTP => riboflavin/FMN/FAD (M00125)
* Glyoxylate cycle (M00012)
* Pantothenate biosynthesis, valine/L-aspartate => pantothenate (M00119)
* Threonine biosynthesis, aspartate => homoserine => threonine (M00018)
* Heme biosynthesis, plants and bacteria, glutamate => heme (M00121)
* Leucine biosynthesis, 2-oxoisovalerate => 2-oxoisocaproate (M00432)
* Siroheme biosynthesis, glutamyl-tRNA => siroheme (M00846)
* dTDP-L-Rha biosynthesis, Glc-1P => dTDP-L-Rha (M00793)
